One subsystem of AGORA2 Bacteroides clarus YIT 12056, a genome-scale metabolic model of Bacteroides clarus YIT 12056, version 2.01: 15 reactions and 14 genes.

- Acetate + ATP <=> Acetyl phosphate + ADP in the cytosol. acetate kinase (EC 2.7.2.1), encoded by g.3280.peg.377. MetaNetX MNXR390.
- Acetyl-CoA + phosphate <=> Acetyl phosphate + CoA in the cytosol. phosphotransacetylase (EC 2.3.1.8), encoded by g.3280.peg.690. MetaNetX MNXR4502.
- butanol + NAD+ <=> Butanal + H+ + NADH in the cytosol. alcohol dehydrogenase (butanol) (EC 1.1.1.-), encoded by unknown gene and g.3280.peg.2005. MetaNetX MNXR15352.
- 2 Ferricytochrome c + D-lactate => 2 Ferrocytochrome C + 2 H+ + Pyruvate in the cytosol. D-Lactate dehydrogenase irreversible (EC 1.1.2.4, 1.1.2.5), encoded by g.3280.peg.654. MetaNetX MNXR68632.
- D-lactate + NAD+ <=> H+ + NADH + Pyruvate in the cytosol. D-Lactate Dehydrogenase (EC 1.1.1.28), encoded by g.3280.peg.654 or g.3280.peg.654. Rhea 16372; KEGG R00704; MetaNetX MNXR101037.
- CoA + Pyruvate => Acetyl-CoA + Formate in the cytosol. pyruvate formate lyase (EC 2.3.1.54), encoded by g.3280.peg.2242 or g.3280.peg.2358. MetaNetX MNXR4175.
- Acetyl-CoA + Carboxybiotin-carboxyl-carrier protein => Holocarboxylase (biotin covalent bound to Lys residue of apoC) + Malonyl-CoA in the cytosol. Acetyl-CoA:carbon-dioxide ligase (ADP-forming) (EC 6.4.1.2), encoded by g.3280.peg.2234 and g.3280.peg.2234. MetaNetX MNXR48676.
- Acetyl-CoA + CO2 + Reduced ferredoxin <=> CoA + Oxidized ferredoxin + H+ + Pyruvate in the cytosol. Pyruvate-flavodoxin oxidoreductase (EC 1.2.7.-) (EC 1.2.7.1), encoded by g.3280.peg.1436. MetaNetX MNXR84837.
- L-lactate => Acetaldehyde + Formate in the cytosol. S lactate acetaldehyde lyase formate forming, encoded by g.3280.peg.207.
- glycolaldehyde + H+ + NADH <=> 1,2-Ethanediol + NAD+ in the cytosol. Lactaldehyde reductase (glycolaldehyde), encoded by g.3280.peg.268. MetaNetX MNXR14888.
- D-lactate + Ubiquinone-8 => Pyruvate + Ubiquinol-8 in the cytosol. D-lactate dehydrogenase (EC 1.1.2.4), encoded by g.3280.peg.654. MetaNetX MNXR69308.
- L-malate + NADP+ => CO2 + NADPH + Pyruvate in the cytosol. Malic Enzyme (NADP) (EC 1.1.1.40), encoded by g.3280.peg.2375. Rhea 18256; KEGG R00216; MetaNetX MNXR101443.
- Dihydroxyacetone phosphate => methylglyoxal + phosphate in the cytosol. Methylglyoxal Synthase (EC 4.2.3.3), encoded by g.3280.peg.2178. Rhea 17940; KEGG R01016; MetaNetX MNXR101551.
- Reduced glutathione + methylglyoxal => (R)-S-lactoylglutathionate(1-) in the cytosol. Lactoylglutathione Lyase (EC 4.4.1.5), encoded by g.3280.peg.45. Rhea 19072; KEGG R02530; MetaNetX MNXR100355.
- CO2 + H2O + Phosphoenolpyruvate => H+ + Oxaloacetate + phosphate in the cytosol. phosphoenolpyruvate carboxylase (EC 4.1.1.31), encoded by g.3280.peg.2409.

Subsystem: Pyruvate metabolism